KB1 (AGStecher/OMM12-Resource): pyruvate fermentation to ethanol III
Organism: Enterococcus faecalis
20 reactions and 3 genes.

- NAD + Ethanol ⇌ H+ + NADH + Acetaldehyde in the cytosol. Ethanol:NAD+ oxidoreductase (EC 1.1.1.1), encoded by QQR11613_1. KEGG R00754; MetaNetX MNXR95725.
- NAD + CoA + Acetaldehyde ⇌ H+ + NADH + Acetyl-CoA in the cytosol. acetaldehyde:NAD+ oxidoreductase (CoA-acetylating) (EC 1.2.1.10), encoded by QQR11613_1. KEGG R00228; MetaNetX MNXR95210.
- H+ + CO2 + Acetyl-CoA + 2 Reducedferredoxin ⇌ Pyruvate + CoA + 2 Oxidizedferredoxin in the cytosol. pyruvate ferredoxin oxidoreductase (EC 1.2.7.1), no gene assigned.
- NAD + Glycerol ⇌ H+ + NADH + D-Glyceraldehyde in the cytosol. Glycerol:NAD+ oxidoreductase (EC 1.1.1.1), encoded by QQR11613_1 or QQR13436_1 or QQR13508_1. KEGG R01036; MetaNetX MNXR95709.
- NAD + CoA + Butanal ⇌ H+ + NADH + Butyryl-CoA in the cytosol. butanal:NAD+ oxidoreductase (CoA-acylating) (EC 1.2.1.10), encoded by QQR11613_1. KEGG R01172; MetaNetX MNXR96320.
- NAD + Retinol ⇌ H+ + NADH + Retinal in the cytosol. Retinol:NAD+ oxidoreductase (EC 1.1.1.1), encoded by QQR11613_1. KEGG R02124; MetaNetX MNXR103439.
- H+ + NADH + Propanal ⇌ NAD + Optal in the cytosol. Propane-1,3-diol:NAD+ 1-oxidoreductase (EC 1.1.1.1), encoded by QQR11613_1. KEGG R02377; MetaNetX MNXR95727.
- NAD + 2-phenylethanol ⇌ H+ + NADH + alpha-Tolualdehyde in the cytosol. Phenylethylalcohol:NAD+ oxidoreductase (EC 1.1.1.1), encoded by QQR11613_1. KEGG R02611; MetaNetX MNXR95722.
- NAD + Tyrosol ⇌ H+ + NADH + 4-Hydroxyphenylacetaldehyde in the cytosol. 4-Hydroxyphenylethanol:NAD+ oxidoreductase (EC 1.1.1.1), encoded by QQR11613_1. KEGG R04304; MetaNetX MNXR108795.
- NAD + 5beta-Cholestane-3alpha,7alpha,26-triol ⇌ H+ + NADH + 3alpha,7alpha-Dihydroxy-5beta-cholestan-26-al in the cytosol. rxn03282 (EC 1.1.1.1), encoded by QQR11613_1. KEGG R04805; MetaNetX MNXR109129.
- NAD + 3,4-Dihydroxyphenylethyleneglycol ⇌ H+ + NADH + 3,4-Dihydroxymandelaldehyde in the cytosol. 3,4-Dihydroxyphenylethyleneglycol:NAD+ oxidoreductase (EC 1.1.1.1), encoded by QQR11613_1. KEGG R04880; MetaNetX MNXR94833.
- NAD + Isoamyl alcohol ⇌ H+ + NADH + 3-Methylbutanal in the cytosol. 3-Methylbutanol:NAD(P) oxidoreductase (EC 1.1.1.1), encoded by QQR11613_1. MetaNetX MNXR95720.
- NAD + 1-Naphthalenemethanol ⇌ H+ + NADH + 1-Naphthaldehyde in the cytosol. 1-hydroxymethylnaphthalene:NAD+ oxidoreductase (EC 1.1.1.1), encoded by QQR11613_1. KEGG R06917; MetaNetX MNXR110642.
- NAD + (2-Naphthyl)methanol ⇌ H+ + NADH + 2-Naphthaldehyde in the cytosol. (2-naphthyl)methanol:NAD+ oxidoreductase (EC 1.1.1.1), encoded by QQR11613_1. KEGG R06927; MetaNetX MNXR110652.
- H+ + NADH + Chloral hydrate → H2O + NAD + Trichloroethanol in the cytosol. Trichloroethanol:NAD+ oxidoreductase (EC 1.1.1.1), encoded by QQR11613_1. KEGG R07105; MetaNetX MNXR110813.
- H+ + NADH + Aldophosphamide ⇌ NAD + Alcophosphamide in the cytosol. alcophosphamide:NAD+ oxidoreductase (EC 1.1.1.1), encoded by QQR11613_1. KEGG R08281; MetaNetX MNXR111836.
- NAD + 2-Phenyl-1,3-propanediol monocarbamate ⇌ H+ + NADH + 3-Carbamoyl-2-phenylpropionaldehyde in the cytosol. 2-phenyl-1,3-propanediol monocarbamate:NAD+ oxidoreductase (EC 1.1.1.1), encoded by QQR11613_1. KEGG R08306; MetaNetX MNXR111858.
- NAD + 4-Hydroxy-5-phenyltetrahydro-1,3-oxazin-2-one ⇌ H+ + NADH + 5-Phenyl-1,3-oxazinane-2,4-dione in the cytosol. 4-hydroxy-5-phenyltetrahydro-1,3-oxazin-2-one:NAD+ oxidoreductase (EC 1.1.1.1), encoded by QQR11613_1. KEGG R08310; MetaNetX MNXR111862.
- NAD + trans-3-Chloro-2-propene-1-ol ⇌ H+ + NADH + 3-Chloroallyl aldehyde in the cytosol. trans-3-Chloro-2-propene-1-ol:NAD+ oxidoreductase (EC 1.1.1.1), encoded by QQR11613_1. KEGG R05233; MetaNetX MNXR109409.
- NAD + cis-3-Chloro-2-propene-1-ol ⇌ H+ + NADH + cis-3-Chloroallyl aldehyde in the cytosol. cis-3-Chloro-2-propene-1-ol:NAD+ oxidoreductase (EC 1.1.1.1), encoded by QQR11613_1. KEGG R05234; MetaNetX MNXR109410.